Cardiolipin Biosynthesis CL(18:4(6Z,9Z,12Z,15Z)/22:6(4Z,7Z,10Z,13Z,16Z,19Z)/20:3(11Z,14Z,17Z)/22:6(4Z,7Z,10Z,13Z,16Z,19Z)) (SMP0255979)

Organism: Homo sapiens
Category: Metabolite Pathway / Metabolic

Description:
Cardiolipin (CL) is an important component of the inner mitochondrial membrane where it constitutes about 20% of the total lipid composition. It is essential for the optimal function of numerous enzymes that are involved in mitochondrial energy metabolism (Wikipedia). Cardiolipin biosynthesis occurs mainly in the mitochondria, but there also exists an alternative synthesis route for CDP-diacylglycerol that takes place in the endoplasmic reticulum. This second route may supplement this pathway. All membrane-localized enzymes are coloured dark green in the image. First, dihydroxyacetone phosphate (or glycerone phosphate) from glycolysis is used by the cytosolic enzyme glycerol-3-phosphate dehydrogenase [NAD(+)] to synthesize sn-glycerol 3-phosphate. Second, the mitochondrial outer membrane enzyme glycerol-3-phosphate acyltransferase esterifies an acyl-group to the sn-1 position of sn-glycerol 3-phosphate to form 1-acyl-sn-glycerol 3-phosphate (lysophosphatidic acid or LPA). Third, the enzyme 1-acyl-sn-glycerol-3-phosphate acyltransferase converts LPA into phosphatidic acid (PA or 1,2-diacyl-sn-glycerol 3-phosphate) by esterifying an acyl-group to the sn-2 position of the glycerol backbone. PA is then transferred to the inner mitochondrial membrane to continue cardiolipin synthesis. Fourth, magnesium-dependent phosphatidate cytidylyltransferase catalyzes the conversion of PA into CDP-diacylglycerol. Fifth, CDP-diacylglycerol--glycerol-3-phosphate 3-phosphatidyltransferase synthesizes phosphatidylglycerophosphate (PGP). Sixth, phosphatidylglycerophosphatase and protein-tyrosine phosphatase dephosphorylates PGP to form phosphatidylglycerol (PG). Last, cardiolipin synthase catalyzes the synthesis of cardiolipin by transferring a phosphatidyl group from a second CDP-diacylglycerol to PG. It requires a divalent metal cation cofactor.

Reactions among these elements:
1. Dihydroxyacetone phosphate + NADH => Glycerol 3-phosphate + NAD; catalyst: Glycerol-3-phosphate dehydrogenase [NAD(+)], cytoplasmic (GPD1)
2. Stearidonoyl-CoA + Glycerol 3-phosphate => Coenzyme A + LysoPA(18:4(6Z,9Z,12Z,15Z)/0:0); catalyst: Glycerol-3-phosphate acyltransferase (GPAM)
3. LysoPA(18:4(6Z,9Z,12Z,15Z)/0:0) + Docosahexaenoyl-CoA => Coenzyme A + PA(18:4(6Z,9Z,12Z,15Z)/22:6(4Z,7Z,10Z,13Z,16Z,19Z)); catalyst: 1-Acyl-sn-glycerol-3-phosphate acyltransferase epsilon

Proteins:
Glycerol-3-phosphate dehydrogenase [NAD(+)], cytoplasmic (GPD1, P21695); 1-Acyl-sn-glycerol-3-phosphate acyltransferase epsilon (AGPAT5, Q9NUQ2); Phosphatidate cytidylyltransferase 2 (CDS2, O95674); CDP-diacylglycerol--glycerol-3-phosphate 3-phosphatidyltransferase, mitochondrial (PGS1, Q32NB8); Phosphatidylglycerophosphatase and protein-tyrosine phosphatase 1 (PTPMT1, Q8WUK0); Cardiolipin synthase (CRLS1, Q9UJA2); Glycerol-3-phosphate acyltransferase

Genes in the diagram:
GPAM

Metabolites:
Coenzyme A; Cytidine monophosphate; Cytidine triphosphate; Dihydroxyacetone phosphate; Docosahexaenoyl-CoA; Glycerol 3-phosphate; Hydrogen Ion; LysoPA(18:4(6Z,9Z,12Z,15Z)/0:0); NAD; NADH; PA(18:4(6Z,9Z,12Z,15Z)/22:6(4Z,7Z,10Z,13Z,16Z,19Z)); PG(16:0/16:0); Phosphate; Pyrophosphate; Stearidonoyl-CoA; Water

References:
PMID 16678169, PMID 21173190, PMID 22409430, PMID 18238778, PMID 24549054, PMID 7772607, PMID 14702039, PMID 17974005